SGB_010 (petemeng/metagenomics-best-practices): pyrimidine deoxyribonucleotide phosphorylation
Organism: an organism or community that the file does not name
20 reactions and 4 genes.

1. ATP:2'-deoxy-5-hydroxymethylcytidine-5'-diphosphate phosphotransferase, EC 2.7.4.6
   ATP + 2'-Deoxy-5-hydroxymethylcytidine-5'-diphosphate ⇌ ADP + 2'-Deoxy-5-hydroxymethylcytidine-5'-triphosphate  (cytosol)
   Genes: SGB_010__k141_33110_53

2. ATP:5-hydroxymethyldeoxycytidylate phosphotransferase, EC 2.7.4.12, 2.7.4.13, 2.7.4.9
   ADP + 2'-Deoxy-5-hydroxymethylcytidine-5'-diphosphate ⇌ H+ + ATP + 5-Hydroxymethyldeoxycytidylate  (cytosol)
   Genes: SGB_010__k141_17091_1

3. ATP:UDP phosphotransferase, EC 2.7.4.6
   ATP + UDP ⇌ ADP + UTP  (cytosol)
   Genes: SGB_010__k141_33110_53

4. ATP:UMP phosphotransferase, EC 2.7.4.22, 2.7.4.14
   H+ + ATP + UMP ⇌ ADP + UDP  (cytosol)
   Genes: SGB_010__k141_33110_46 or SGB_010__k141_4887_64

5. ATP:GDP phosphotransferase, EC 2.7.4.6
   ATP + GDP ⇌ ADP + GTP  (cytosol)
   Genes: SGB_010__k141_33110_53

6. ATP:nucleoside-diphosphate phosphotransferase, EC 2.7.4.6
   ATP + NDP ⇌ ADP + NTP  (cytosol)
   Genes: SGB_010__k141_33110_53

7. ATP:CMP phosphotransferase, EC 2.7.4.22, 2.7.4.14
   H+ + ATP + CMP → ADP + CDP  (cytosol)
   Genes: SGB_010__k141_33110_46 or SGB_010__k141_4887_64

8. ATP:CDP phosphotransferase, EC 2.7.4.6
   ATP + CDP ⇌ ADP + CTP  (cytosol)
   Genes: SGB_010__k141_33110_53

9. ATP:IDP phosphotransferase, EC 2.7.4.6
   ATP + IDP ⇌ ADP + ITP  (cytosol)
   Genes: SGB_010__k141_33110_53

10. ATP:dADP phosphotransferase, EC 2.7.4.6
   ATP + dADP ⇌ ADP + dATP  (cytosol)
   Genes: SGB_010__k141_33110_53

11. ATP:dCMP phosphotransferase, EC 2.7.4.22, 2.7.4.14
   H+ + ATP + dCMP ⇌ ADP + dCDP  (cytosol)
   Genes: SGB_010__k141_33110_46 or SGB_010__k141_4887_64

12. ATP:dCDP phosphotransferase, EC 2.7.4.6
   ATP + dCDP ⇌ ADP + dCTP  (cytosol)
   Genes: SGB_010__k141_33110_53

13. ATP:(d)GMP phosphotransferase, EC 2.7.4.12, 2.7.4.13, 2.7.4.9
   H+ + ATP + dGMP ⇌ ADP + dGDP  (cytosol)
   Genes: SGB_010__k141_17091_1

14. ATP:dGDP phosphotransferase, EC 2.7.4.6
   ATP + dGDP ⇌ ADP + dGTP  (cytosol)
   Genes: SGB_010__k141_33110_53

15. ATP:dTMP phosphotransferase, EC 2.7.4.12, 2.7.4.13, 2.7.4.9
   H+ + ATP + dTMP ⇌ ADP + dTDP  (cytosol)
   Genes: SGB_010__k141_17091_1

16. ATP:dTDP phosphotransferase, EC 2.7.4.6
   ATP + dTDP ⇌ ADP + TTP  (cytosol)
   Genes: SGB_010__k141_33110_53

17. ATP:dUMP phosphotransferase, EC 2.7.4.12, 2.7.4.13, 2.7.4.9
   H+ + ATP + dUMP ⇌ ADP + dUDP  (cytosol)
   Genes: SGB_010__k141_17091_1

18. ATP:dUDP phosphotransferase, EC 2.7.4.6
   ATP + dUDP ⇌ ADP + dUTP  (cytosol)
   Genes: SGB_010__k141_33110_53

19. ATP:dIDP phosphotransferase, EC 2.7.4.6
   ATP + dIDP ⇌ ADP + dITP  (cytosol)
   Genes: SGB_010__k141_33110_53

20. ATP:deoxynucleoside-phosphate phosphotransferase, EC 2.7.4.12, 2.7.4.13, 2.7.4.9
   ATP + Deoxynucleoside phosphate ⇌ ADP + Deoxynucleoside diphosphate  (cytosol)
   Genes: SGB_010__k141_17091_1